A KEGG organism pathway
Organism: Paenibacillus sp. URB8-2 (Prokaryotes > Bacteria > Bacilli > Paenibacillus)
Projected from a reference pathway through KEGG orthologs, so not all of it need apply to this organism.
Only part of this genome's gene assignments is listed here.

Reaction sequence 1 (genes listed for only part of it):
1) D-Glucose 1-phosphate => UDP-glucose. UTP + D-Glucose 1-phosphate <=> Diphosphate + UDP-glucose (R00289, EC 2.7.7.9). Catalysed by UTP--glucose-1-phosphate uridylyltransferase: PUR_10200, gtaB (PUR_46960).
2) UDP-glucose => Amylose. Reaction R00292.
3) From the substrate of step 1: D-Glucose 1-phosphate => ADP-glucose. ATP + D-Glucose 1-phosphate <=> Diphosphate + ADP-glucose (R00948, EC 2.7.7.27). Catalysed by glucose-1-phosphate adenylyltransferase: glgC_1 (PUR_06280), glgD (PUR_06290), glgC_2 (PUR_29170).
4) ADP-glucose => Amylose. ADP-glucose + Amylose <=> ADP + Amylose (R02421, EC 2.4.1.21). Catalysed by starch synthase: glgA (PUR_29150).
5) Amylose <=> Starch (R02110, EC 2.4.1.18). Catalysed by 1,4-alpha-glucan branching enzyme: PUR_29160.

Reaction sequence 2:
1) Starch => D-Glucose 1-phosphate. Starch + Orthophosphate <=> Amylose + D-Glucose 1-phosphate (R02111, EC 2.4.1.1). Catalysed by glycogen phosphorylase: glgP (PUR_06300), PUR_09300; pullulanase: PUR_17730.
2) D-Glucose 1-phosphate <=> D-Glucose 6-phosphate (R08639, EC 5.4.2.2). Catalysed by phosphoglucomutase: manB (PUR_47940).

Further reactions:
* D-Glucose 1-phosphate => CDP-glucose. CTP + D-Glucose 1-phosphate <=> Diphosphate + CDP-glucose (R00956, EC 2.7.7.33). Catalysed by glucose-1-phosphate cytidylyltransferase: PUR_40810.
* D-Glucose => D-Glucose 6-phosphate. ATP + D-Glucose <=> ADP + D-Glucose 6-phosphate (R00299, EC 2.7.1.2). Catalysed by glucokinase: glcK (PUR_01500).
* D-Glucose 6-phosphate <=> D-Fructose 6-phosphate (R00771, EC 5.3.1.9). Catalysed by glucose-6-phosphate isomerase: pgi (PUR_12880).
* alpha,alpha'-Trehalose 6-phosphate => D-Glucose + D-Glucose 6-phosphate. H2O + alpha,alpha'-Trehalose 6-phosphate <=> D-Glucose + D-Glucose 6-phosphate (R00837, EC 3.2.1.122). Catalysed by maltose-6'-phosphate glucosidase: glvA1 (PUR_40480).
* alpha,alpha-Trehalose => alpha,alpha'-Trehalose 6-phosphate. alpha,alpha-Trehalose + Protein N(pi)-phospho-L-histidine <=> alpha,alpha'-Trehalose 6-phosphate + Protein histidine (R02780, EC 2.7.1.201). Catalysed by sugar PTS system EIIA component: PUR_04310, crr (PUR_40460); trehalose PTS system EIIBC or EIIBCA component: PUR_22410.
* Cellobiose => D-Glucose. Cellobiose + H2O <=> 2 D-Glucose (R00306, EC 3.2.1.21). Catalysed by beta-glucosidase: PUR_17550.
* 6-Phospho-beta-D-glucosyl-(1,4)-D-glucose => D-Glucose 6-phosphate + D-Glucose. 6-Phospho-beta-D-glucosyl-(1,4)-D-glucose + H2O <=> D-Glucose + D-Glucose 6-phosphate (R00839, EC 3.2.1.86). Catalysed by 6-phospho-beta-glucosidase: PUR_43330.
* Cellodextrin => Cellobiose + D-Glucose. Cellodextrin + (n-2) H2O <=> (n-2) D-Glucose + Cellobiose (R02887, EC 3.2.1.21). Catalysed by beta-glucosidase: PUR_17550.
* Starch <=> Dextrin + Maltose (R02112, EC 3.2.1.1). Catalysed by alpha-amylase: PUR_44110, amy (PUR_49240).
* Maltose => D-Glucose. Maltose + H2O <=> 2 D-Glucose (R00028, EC 3.2.1.20). Catalysed by alpha-glucosidase: PUR_48840.
* Maltose => D-Glucose + beta-D-Glucose 1-phosphate. Maltose + Orthophosphate <=> D-Glucose + beta-D-Glucose 1-phosphate (R01555, EC 2.4.1.8). Catalysed by maltose phosphorylase: PUR_18420.
* Maltose => Maltose 6'-phosphate. Protein N(pi)-phospho-L-histidine + Maltose <=> Protein histidine + Maltose 6'-phosphate (R04111, EC 2.7.1.208). Catalysed by alpha-glucoside PTS system EIICB component: PUR_40490; sugar PTS system EIIA component: PUR_04310, crr.
* Maltose 6'-phosphate => D-Glucose + D-Glucose 6-phosphate. H2O + Maltose 6'-phosphate <=> D-Glucose + D-Glucose 6-phosphate (R00838, EC 3.2.1.122). Catalysed by maltose-6'-phosphate glucosidase: glvA1.
* Maltose 6'-phosphate => Maltose. Maltose 6'-phosphate + H2O <=> Maltose + Orthophosphate (R10486, EC 3.1.3.90). Catalysed by maltose 6'-phosphate phosphatase: PUR_26710.
* Maltodextrin => Maltose. Maltodextrin + H2O <=> Maltose (R11262, EC 3.2.1.1). Catalysed by alpha-amylase: PUR_44110, amy.
* Sucrose => D-Glucose + D-Fructose. Sucrose + H2O <=> D-Fructose + D-Glucose (R00801, EC 3.2.1.20). Catalysed by alpha-glucosidase: PUR_48840.
* D-Fructose => D-Fructose 6-phosphate. ATP + D-Fructose <=> ADP + D-Fructose 6-phosphate (R00760, EC 2.7.1.4). Catalysed by fructokinase: ydjE (PUR_04300), gmuE (PUR_17960).
* Sucrose => Sucrose 6-phosphate. Sucrose + Protein N(pi)-phospho-L-histidine <=> Sucrose 6-phosphate + Protein histidine (R00811, EC 2.7.1.211). Catalysed by sucrose PTS system EIIBCA or EIIBC component: sacX (PUR_32110), scrA (PUR_37470).
* Dextran <=> Isomaltose (R11309, EC 3.2.1.11). Catalysed by dextranase: PUR_23250.
* Sucrose => Levan + D-Glucose. D-Glucose + Levan <=> Sucrose + Levan (R05140, EC 2.4.1.10). Catalysed by levansucrase: sacB_1 (PUR_31970), sacB_2 (PUR_31980).
* Levan <=> Levanbiose (R11311, EC 3.2.1.65). Catalysed by levanase: PUR_20790, levB (PUR_31960).
* beta-D-Glucoside => D-Glucose. beta-D-Glucoside + H2O <=> D-Glucose + ROH (R03527, EC 3.2.1.21). Catalysed by beta-glucosidase: PUR_17550.

Name of this pathway: Starch and sucrose metabolism - Paenibacillus sp. URB8-2
KEGG pathway paub00500
Class: Metabolism > Carbohydrate metabolism

Modules complete in this genome:
* Glycogen biosynthesis, glucose-1P => glycogen/starch (M00854)
